Galactose metabolism in an organism or community that the file does not name
Subsystem of MegaModel for ASV00120 from 4 GCFs (ModelSEED/ProjectNotebooks), a genome-scale metabolic model of an organism or community that the file does not name. It holds 3 reactions and 4 genes.
The model file names no subsystems; reactions are grouped by the subsystem or pathway that their identifiers have in BiGG, VMH, KEGG or MetaCyc, so a group may be only a fragment of its pathway.

reaction | equation | compartment | EC | gene rule | PMID
RAFGH: Raffinose galactohydrolase | Raffinose + Water → Sucrose + D-Galactose | cytosol | 3.2.1.22 | HMPREF1025_RS05795 or HMPREF1025_RS11755 | -
GALK: Galactokinase | ATP + D-Galactose → D-galactopyranose 1-phosphate + ADP + proton | cytosol | 2.7.1.6 | HMPREF1025_RS00820 | -
GALT: Galactose-1-Phosphate Uridylyltransferase | D-galactopyranose 1-phosphate + proton + UTP ⇌ UDP-D-galactose(2-) + Diphosphate | cytosol | 2.7.7.10, 2.7.7.64 | HMPREF1025_RS01000 | -

Genes: HMPREF1025_RS00820, HMPREF1025_RS01000, HMPREF1025_RS05795, HMPREF1025_RS11755